One subsystem of Pseudomonas_E_qingdaonensis_S29_bc29_testmultiplegenomes (TheMEMOLab/SalmonMicrobialGenomeAtlas_SMGA), a genome-scale metabolic model of an organism or community that the file does not name: 7 reactions and 9 genes.
The model file names no subsystems; reactions are grouped by the subsystem or pathway that their identifiers have in BiGG, VMH, KEGG or MetaCyc, so a group may be only a fragment of its pathway.

- H2O + Cellobiose → 2 D-Glucose in the cytosol. cellobiose glucohydrolase (EC 3.2.1.21, 3.2.1.74), encoded by Pseudomonas_E_qingdaonensis_S29_bc29__testmultiplegenomes.RAST.CDS.6184 or Pseudomonas_E_qingdaonensis_S29_bc29__testmultiplegenomes.RAST.CDS.6183.
- Phosphate + Maltose ⇌ D-Glucose + Beta D Glucose 1 phosphate in the cytosol. Maltose phosphate 1 beta D glucosyltransferase (EC 2.4.1.8), encoded by Pseudomonas_E_qingdaonensis_S29_bc29__testmultiplegenomes.RAST.CDS.4370 or Pseudomonas_E_qingdaonensis_S29_bc29__testmultiplegenomes.RAST.CDS.4371 or Pseudomonas_E_qingdaonensis_S29_bc29__testmultiplegenomes.RAST.CDS.4369.
- Beta D Glucose 1 phosphate ⇌ Beta D glucose 6 phosphate in the cytosol. beta D Glucose 1 phosphate 1 6 phosphomutase (EC 5.4.2.6), encoded by Pseudomonas_E_qingdaonensis_S29_bc29__testmultiplegenomes.RAST.CDS.1268.
- Maltose + Maltotriose ⇌ D-Glucose + Maltotetraose in the cytosol. Amylomaltase maltotriose (EC 2.4.1.25, 2.4.1.8, 3.2.1.20), encoded by Pseudomonas_E_qingdaonensis_S29_bc29__testmultiplegenomes.RAST.CDS.1265 or Pseudomonas_E_qingdaonensis_S29_bc29__testmultiplegenomes.RAST.CDS.1264.
- Maltose + Maltotetraose ⇌ D-Glucose + Maltopentaose in the cytosol. Amylomaltase maltotetraose (EC 2.4.1.25, 2.4.1.8, 3.2.1.20), encoded by Pseudomonas_E_qingdaonensis_S29_bc29__testmultiplegenomes.RAST.CDS.1264 or Pseudomonas_E_qingdaonensis_S29_bc29__testmultiplegenomes.RAST.CDS.1265.
- Maltose + Maltopentaose ⇌ D-Glucose + Maltohexaose in the cytosol. Amylomaltase maltopentaose (EC 2.4.1.25, 2.4.1.8, 3.2.1.20), encoded by Pseudomonas_E_qingdaonensis_S29_bc29__testmultiplegenomes.RAST.CDS.1264 or Pseudomonas_E_qingdaonensis_S29_bc29__testmultiplegenomes.RAST.CDS.1265.
- Maltose ⇌ Trehalose in the cytosol. Maltose alpha D glucosylmutase (EC 5.4.99.16), encoded by Pseudomonas_E_qingdaonensis_S29_bc29__testmultiplegenomes.RAST.CDS.2001.

Genes: Pseudomonas_E_qingdaonensis_S29_bc29__testmultiplegenomes.RAST.CDS.6184, Pseudomonas_E_qingdaonensis_S29_bc29__testmultiplegenomes.RAST.CDS.6183, Pseudomonas_E_qingdaonensis_S29_bc29__testmultiplegenomes.RAST.CDS.4370, Pseudomonas_E_qingdaonensis_S29_bc29__testmultiplegenomes.RAST.CDS.4371, Pseudomonas_E_qingdaonensis_S29_bc29__testmultiplegenomes.RAST.CDS.4369, Pseudomonas_E_qingdaonensis_S29_bc29__testmultiplegenomes.RAST.CDS.2001, Pseudomonas_E_qingdaonensis_S29_bc29__testmultiplegenomes.RAST.CDS.1268, Pseudomonas_E_qingdaonensis_S29_bc29__testmultiplegenomes.RAST.CDS.1265, Pseudomonas_E_qingdaonensis_S29_bc29__testmultiplegenomes.RAST.CDS.1264

Subsystem: Starch and sucrose metabolism